Glyoxylate Metabolism in Bacillus thuringiensis serovar konkukian str 97 27
Subsystem of EMBL GEMs Bacillus thuringiensis serovar konkukian str 97 27, a genome-scale metabolic model of Bacillus thuringiensis serovar konkukian str 97 27. It holds 3 reactions and 2 genes.
The model file names no subsystems; reactions are grouped by the subsystem or pathway that their identifiers have in BiGG, VMH, KEGG or MetaCyc, so a group may be only a fragment of its pathway.

1. Glycerate kinase, EC 2.7.1.31
   ATP + (R)-Glycerate => 3-Phospho-D-glycerate + ADP + H+  (cytosol)
   Genes: YP_034503.1

2. Glycolate dehydrogenase (NAD), EC 1.1.1.79
   Glyoxylate + H+ + NADH => Glycolate + NAD+  (cytosol)
   Genes: YP_038924.1

3. Glycolate dehydrogenase (NADP), EC 1.1.1.79
   Glyoxylate + H+ + NADPH => Glycolate + NADP+  (cytosol)
   Genes: YP_038924.1

Genes: YP_034503.1, YP_038924.1